One subsystem of blankName (saracardoso/Metabolic_Models), a genome-scale metabolic model of Homo sapiens: 4034 reactions and 586 genes (part 5 of 21).

682. MAR05805
   cysteine [cytosol] + homoserine [extracellular] + Na+ [extracellular] -> cysteine [extracellular] + homoserine [cytosol] + Na+ [cytosol]
   Genes: SLC7A6
   Evidence: PMID 14770309, 14770310

683. MAR05720
   cysteine [extracellular] + homoserine [cytosol] + Na+ [extracellular] -> cysteine [cytosol] + homoserine [extracellular] + Na+ [cytosol]
   Genes: SLC7A6
   Evidence: PMID 14770309, 14770310

684. MAR05820
   cysteine [cytosol] + isoleucine [extracellular] + Na+ [extracellular] -> cysteine [extracellular] + isoleucine [cytosol] + Na+ [cytosol]
   Genes: SLC7A6
   Evidence: PMID 14770309, 14770310

685. MAR05721
   cysteine [extracellular] + isoleucine [cytosol] + Na+ [extracellular] -> cysteine [cytosol] + isoleucine [extracellular] + Na+ [cytosol]
   Genes: SLC7A6
   Evidence: PMID 14770309, 14770310

686. MAR05915
   cysteine [cytosol] + lysine [extracellular] -> cysteine [extracellular] + lysine [cytosol]
   Genes: SLC7A9 and SLC7A6 and SLC3A1
   Evidence: PMID 14770309, 14770310

687. MAR05867
   cysteine [extracellular] + lysine [cytosol] + Na+ [extracellular] -> cysteine [cytosol] + lysine [extracellular] + Na+ [cytosol]
   Genes: SLC7A6
   Evidence: PMID 14770309, 14770310

688. MAR05947
   cysteine [cytosol] + ornithine [extracellular] -> cysteine [extracellular] + ornithine [cytosol]
   Genes: SLC7A9 and SLC7A6 and SLC3A1
   Evidence: PMID 14770309, 14770310

689. MAR05869
   cysteine [extracellular] + Na+ [extracellular] + ornithine [cytosol] -> cysteine [cytosol] + Na+ [cytosol] + ornithine [extracellular]
   Genes: SLC7A6
   Evidence: PMID 14770309, 14770310

690. MAR05963
   cysteine [cytosol] + histidine [extracellular] -> cysteine [extracellular] + histidine [cytosol]
   Genes: SLC7A9 and SLC7A6 and SLC3A1
   Evidence: PMID 14770309, 14770310

691. MAR05870
   cysteine [extracellular] + histidine [cytosol] + Na+ [extracellular] -> cysteine [cytosol] + histidine [extracellular] + Na+ [cytosol]
   Genes: SLC7A6
   Evidence: PMID 14770309, 14770310

692. MAR05121
   cysteine [cytosol] -> cysteine [mitochondria]
   Evidence: PMID 911815, 12930836, 16288981

693. MAR05333
   histidine [extracellular] + Na+ [extracellular] -> histidine [cytosol] + Na+ [cytosol]
   Genes: SLC38A2 or SLC38A4 or SLC6A14
   Evidence: PMID 10823827, 12845534 Closed in the default model.

694. MAR05070
   histidine [cytosol] -> histidine [extracellular]
   Genes: (SLC7A8 and SLC3A2) or SLC7A2 or SLC7A5 or SLC36A1 or SLC7A1 or SLC43A1 or SLC7A7 or SLC7A3 or SLC43A2
   Evidence: PMID 14770310, 11004451, 15465786, 16082501, 17466261, 7718542, 10049700, 10072483, 10391915, 10574970, 11311135, 11389679, 11557028, 11564694, 11742812, 11827462, 12117417, 12824232, 14574404, 7690540, 9751058, 9759917, 12883891, 16288981, 1904693, 4424190, 6432599, 9868191 Closed in the default model.

695. MAR05335
   H+ [cytosol] + histidine [extracellular] + 2 Na+ [extracellular] -> H+ [extracellular] + histidine [cytosol] + 2 Na+ [cytosol]
   Genes: SLC38A3 Closed in the default model.

696. MAR05580
   histidine [cytosol] + lysine [extracellular] <-> histidine [extracellular] + lysine [cytosol]
   Genes: SLC7A6 or SLC7A5
   Evidence: PMID 14770309, 14770310

697. MAR05585
   histidine [cytosol] + ornithine [extracellular] <-> histidine [extracellular] + ornithine [cytosol]
   Genes: SLC7A6 or SLC7A5
   Evidence: PMID 14770309, 14770310

698. MAR05955
   glycine [cytosol] + histidine [extracellular] -> glycine [extracellular] + histidine [cytosol]
   Genes: SLC7A9 and SLC7A6 and SLC3A1
   Evidence: PMID 14770309, 14770310

699. MAR05589
   glycine [extracellular] + Na+ [extracellular] + serine [cytosol] -> glycine [cytosol] + Na+ [cytosol] + serine [extracellular]
   Genes: SLC7A6 or SLC7A5
   Evidence: PMID 14770309, 14770310

700. MAR05470
   glycine [cytosol] + threonine [extracellular] -> glycine [extracellular] + threonine [cytosol]
   Genes: SLC7A5 or SLC7A10 or SLC3A2
   Evidence: PMID 14770309, 14770310 Closed in the default model.

701. MAR05590
   glycine [extracellular] + methionine [cytosol] + Na+ [extracellular] -> glycine [cytosol] + methionine [extracellular] + Na+ [cytosol]
   Genes: SLC7A6 or SLC7A5
   Evidence: PMID 14770309, 14770310

702. MAR05632
   glycine [cytosol] + Na+ [extracellular] + serine [extracellular] -> glycine [extracellular] + Na+ [cytosol] + serine [cytosol]
   Genes: SLC7A6 or SLC7A5
   Evidence: PMID 14770309, 14770310

703. MAR05591
   glycine [extracellular] + Na+ [extracellular] + tryptophan [cytosol] -> glycine [cytosol] + Na+ [cytosol] + tryptophan [extracellular]
   Genes: SLC7A6 or SLC7A5
   Evidence: PMID 14770309, 14770310

704. MAR05647
   glycine [cytosol] + methionine [extracellular] + Na+ [extracellular] -> glycine [extracellular] + methionine [cytosol] + Na+ [cytosol]
   Genes: SLC7A6 or SLC7A5
   Evidence: PMID 14770309, 14770310

705. MAR05592
   glycine [extracellular] + Na+ [extracellular] + phenylalanine [cytosol] -> glycine [cytosol] + Na+ [cytosol] + phenylalanine [extracellular]
   Genes: SLC7A6 or SLC7A5
   Evidence: PMID 14770309, 14770310

706. MAR05662
   glycine [cytosol] + Na+ [extracellular] + tryptophan [extracellular] -> glycine [extracellular] + Na+ [cytosol] + tryptophan [cytosol]
   Genes: SLC7A6 or SLC7A5
   Evidence: PMID 14770309, 14770310

707. MAR05593
   glycine [extracellular] + Na+ [extracellular] + tyrosine [cytosol] -> glycine [cytosol] + Na+ [cytosol] + tyrosine [extracellular]
   Genes: SLC7A6 or SLC7A5
   Evidence: PMID 14770309, 14770310

708. MAR05677
   glycine [cytosol] + Na+ [extracellular] + phenylalanine [extracellular] -> glycine [extracellular] + Na+ [cytosol] + phenylalanine [cytosol]
   Genes: SLC7A6
   Evidence: PMID 14770309, 14770310

709. MAR05595
   glycine [extracellular] + leucine [cytosol] + Na+ [extracellular] -> glycine [cytosol] + leucine [extracellular] + Na+ [cytosol]
   Genes: SLC7A6 or SLC7A5
   Evidence: PMID 14770309, 14770310

710. MAR05692
   glycine [cytosol] + Na+ [extracellular] + tyrosine [extracellular] -> glycine [extracellular] + Na+ [cytosol] + tyrosine [cytosol]
   Genes: SLC7A6
   Evidence: PMID 14770309, 14770310

711. MAR05596
   glycine [extracellular] + Na+ [extracellular] + proline [cytosol] -> glycine [cytosol] + Na+ [cytosol] + proline [extracellular]
   Genes: SLC7A6 or SLC7A5
   Evidence: PMID 14770309, 14770310

712. MAR05722
   glycine [cytosol] + leucine [extracellular] + Na+ [extracellular] -> glycine [extracellular] + leucine [cytosol] + Na+ [cytosol]
   Genes: SLC7A6
   Evidence: PMID 14770309, 14770310

713. MAR05598
   glycine [extracellular] + Na+ [extracellular] + valine [cytosol] -> glycine [cytosol] + Na+ [cytosol] + valine [extracellular]
   Genes: SLC7A6 or SLC7A5
   Evidence: PMID 14770309, 14770310

714. MAR05737
   glycine [cytosol] + Na+ [extracellular] + proline [extracellular] -> glycine [extracellular] + Na+ [cytosol] + proline [cytosol]
   Genes: SLC7A6
   Evidence: PMID 14770309, 14770310

715. MAR05599
   glycine [extracellular] + Na+ [extracellular] + threonine [cytosol] -> glycine [cytosol] + Na+ [cytosol] + threonine [extracellular]
   Genes: SLC7A6 or SLC7A5
   Evidence: PMID 14770309, 14770310

716. MAR05767
   glycine [cytosol] + Na+ [extracellular] + valine [extracellular] -> glycine [extracellular] + Na+ [cytosol] + valine [cytosol]
   Genes: SLC7A6
   Evidence: PMID 14770309, 14770310

717. MAR05600
   glycine [extracellular] + homoserine [cytosol] + Na+ [extracellular] -> glycine [cytosol] + homoserine [extracellular] + Na+ [cytosol]
   Genes: SLC7A6 or SLC7A5
   Evidence: PMID 14770309, 14770310

718. MAR05782
   glycine [cytosol] + Na+ [extracellular] + threonine [extracellular] -> glycine [extracellular] + Na+ [cytosol] + threonine [cytosol]
   Genes: SLC7A6
   Evidence: PMID 14770309, 14770310

719. MAR05601
   glycine [extracellular] + isoleucine [cytosol] + Na+ [extracellular] -> glycine [cytosol] + isoleucine [extracellular] + Na+ [cytosol]
   Genes: SLC7A6 or SLC7A5
   Evidence: PMID 14770309, 14770310

720. MAR05797
   glycine [cytosol] + homoserine [extracellular] + Na+ [extracellular] -> glycine [extracellular] + homoserine [cytosol] + Na+ [cytosol]
   Genes: SLC7A6
   Evidence: PMID 14770309, 14770310

721. MAR05827
   glycine [extracellular] + lysine [cytosol] + Na+ [extracellular] -> glycine [cytosol] + lysine [extracellular] + Na+ [cytosol]
   Genes: SLC7A6
   Evidence: PMID 14770309, 14770310

722. MAR05812
   glycine [cytosol] + isoleucine [extracellular] + Na+ [extracellular] -> glycine [extracellular] + isoleucine [cytosol] + Na+ [cytosol]
   Genes: SLC7A6
   Evidence: PMID 14770309, 14770310

723. MAR05829
   glycine [extracellular] + Na+ [extracellular] + ornithine [cytosol] -> glycine [cytosol] + Na+ [cytosol] + ornithine [extracellular]
   Genes: SLC7A6
   Evidence: PMID 14770309, 14770310

724. MAR05907
   glycine [cytosol] + lysine [extracellular] -> glycine [extracellular] + lysine [cytosol]
   Genes: SLC7A9 and SLC7A6 and SLC3A1
   Evidence: PMID 14770309, 14770310

725. MAR05830
   glycine [extracellular] + histidine [cytosol] + Na+ [extracellular] -> glycine [cytosol] + histidine [extracellular] + Na+ [cytosol]
   Genes: SLC7A6
   Evidence: PMID 14770309, 14770310

726. MAR05939
   glycine [cytosol] + ornithine [extracellular] -> glycine [extracellular] + ornithine [cytosol]
   Genes: SLC7A9 and SLC7A6 and SLC3A1
   Evidence: PMID 14770309, 14770310

727. MAR06371
   glycine [extracellular] + H+ [extracellular] -> glycine [cytosol] + H+ [cytosol]
   Genes: SLC36A1 or SLC36A4 or SLC36A3 or SLC36A2
   Evidence: PMID 12748860 Closed in the default model.

728. MAR07644
   D-alanine [cytosol] + glycine [extracellular] <-> D-alanine [extracellular] + glycine [cytosol]
   Genes: SLC7A10 and SLC3A2

729. MAR07643
   D-alanine [cytosol] + glutamine [extracellular] <-> D-alanine [extracellular] + glutamine [cytosol]
   Genes: SLC7A10 and SLC3A2

730. MAR07645
   D-alanine [extracellular] + H+ [extracellular] -> D-alanine [cytosol] + H+ [cytosol]
   Genes: SLC36A1 Closed in the default model.

731. MAR07646
   D-alanine [cytosol] -> D-alanine [peroxisome]
   Genes: SLC36A1 Closed in the default model.

732. MAR09190
   D-alanine [extracellular] -> D-alanine [cytosol]
   Genes: SLC7A10 and SLC3A2

733. MAR05724
   glutamine [cytosol] + leucine [extracellular] + Na+ [extracellular] -> glutamine [extracellular] + leucine [cytosol] + Na+ [cytosol]
   Genes: SLC7A6
   Evidence: PMID 14770309, 14770310

734. MAR05625
   glutamine [extracellular] + leucine [cytosol] + Na+ [extracellular] -> glutamine [cytosol] + leucine [extracellular] + Na+ [cytosol]
   Genes: SLC7A6 or SLC7A5
   Evidence: PMID 14770309, 14770310

735. MAR05739
   glutamine [cytosol] + Na+ [extracellular] + proline [extracellular] -> glutamine [extracellular] + Na+ [cytosol] + proline [cytosol]
   Genes: SLC7A6
   Evidence: PMID 14770309, 14770310

736. MAR05626
   glutamine [extracellular] + Na+ [extracellular] + proline [cytosol] -> glutamine [cytosol] + Na+ [cytosol] + proline [extracellular]
   Genes: SLC7A6 or SLC7A5
   Evidence: PMID 14770309, 14770310

737. MAR05769
   glutamine [cytosol] + Na+ [extracellular] + valine [extracellular] -> glutamine [extracellular] + Na+ [cytosol] + valine [cytosol]
   Genes: SLC7A6
   Evidence: PMID 14770309, 14770310

738. MAR05628
   glutamine [extracellular] + Na+ [extracellular] + valine [cytosol] -> glutamine [cytosol] + Na+ [cytosol] + valine [extracellular]
   Genes: SLC7A6 or SLC7A5
   Evidence: PMID 14770309, 14770310

739. MAR05784
   glutamine [cytosol] + Na+ [extracellular] + threonine [extracellular] -> glutamine [extracellular] + Na+ [cytosol] + threonine [cytosol]
   Genes: SLC7A6 or SLC1A5
   Evidence: PMID 14770309, 14770310

740. MAR05629
   glutamine [extracellular] + Na+ [extracellular] + threonine [cytosol] -> glutamine [cytosol] + Na+ [cytosol] + threonine [extracellular]
   Genes: SLC7A6 or SLC1A5
   Evidence: PMID 14770309, 14770310

741. MAR05799
   glutamine [cytosol] + homoserine [extracellular] + Na+ [extracellular] -> glutamine [extracellular] + homoserine [cytosol] + Na+ [cytosol]
   Genes: SLC7A6
   Evidence: PMID 14770309, 14770310

742. MAR05630
   glutamine [extracellular] + homoserine [cytosol] + Na+ [extracellular] -> glutamine [cytosol] + homoserine [extracellular] + Na+ [cytosol]
   Genes: SLC7A6 or SLC7A5
   Evidence: PMID 14770309, 14770310

743. MAR05814
   glutamine [cytosol] + isoleucine [extracellular] + Na+ [extracellular] -> glutamine [extracellular] + isoleucine [cytosol] + Na+ [cytosol]
   Genes: SLC7A6
   Evidence: PMID 14770309, 14770310

744. MAR05631
   glutamine [extracellular] + isoleucine [cytosol] + Na+ [extracellular] -> glutamine [cytosol] + isoleucine [extracellular] + Na+ [cytosol]
   Genes: SLC7A6 or SLC7A5
   Evidence: PMID 14770309, 14770310

745. MAR05909
   glutamine [cytosol] + lysine [extracellular] -> glutamine [extracellular] + lysine [cytosol]
   Genes: SLC7A9 and SLC7A6 and SLC3A1
   Evidence: PMID 14770309, 14770310

746. MAR05837
   glutamine [extracellular] + lysine [cytosol] + Na+ [extracellular] -> glutamine [cytosol] + lysine [extracellular] + Na+ [cytosol]
   Genes: SLC7A6
   Evidence: PMID 14770309, 14770310

747. MAR05941
   glutamine [cytosol] + ornithine [extracellular] -> glutamine [extracellular] + ornithine [cytosol]
   Genes: SLC7A9 and SLC7A6 and SLC3A1
   Evidence: PMID 14770309, 14770310

748. MAR05839
   glutamine [extracellular] + Na+ [extracellular] + ornithine [cytosol] -> glutamine [cytosol] + Na+ [cytosol] + ornithine [extracellular]
   Genes: SLC7A6
   Evidence: PMID 14770309, 14770310

749. MAR05957
   glutamine [cytosol] + histidine [extracellular] -> glutamine [extracellular] + histidine [cytosol]
   Genes: SLC7A9 and SLC7A6 and SLC3A1
   Evidence: PMID 14770309, 14770310

750. MAR05840
   glutamine [extracellular] + histidine [cytosol] + Na+ [extracellular] -> glutamine [cytosol] + histidine [extracellular] + Na+ [cytosol]
   Genes: SLC7A6
   Evidence: PMID 14770309, 14770310

751. MAR08733
   D-serine [cytosol] + glutamine [extracellular] <-> D-serine [extracellular] + glutamine [cytosol]
   Genes: SLC7A10 and SLC3A2

752. MAR08734
   D-serine [cytosol] + glycine [extracellular] <-> D-serine [extracellular] + glycine [cytosol]
   Genes: SLC7A10 and SLC3A2

753. MAR09191
   D-serine [extracellular] -> D-serine [cytosol]
   Genes: SLC7A10 and SLC3A2

754. MAR07737
   ATP [cytosol] + 3 glycine [cytosol] + H2O [cytosol] -> ADP [cytosol] + 3 glycine [extracellular] + H+ [cytosol] + Pi [cytosol]
   Genes: SLC32A1 Closed in the default model.

755. MAR09606
   glycine [extracellular] + H+ [cytosol] + Na+ [extracellular] -> glycine [cytosol] + H+ [extracellular] + Na+ [cytosol]
   Genes: SLC38A5 Closed in the default model.

756. MAR05124
   glycine [cytosol] <-> glycine [mitochondria]
   Genes: SLC25A38
   Evidence: PMID 27476175

757. MAR03848
   glycine [cytosol] <-> glycine [peroxisome]

758. Transport of Glycine   via Proton Symport, Reversible, Lysosomal, EC 2.7.1.31
   glycine [lysosome] + H+ [lysosome] <-> glycine [cytosol] + H+ [cytosol]
   Genes: SLC36A1
   Evidence: PMID 11390972, 11959859

759. Secretion of Glycine  via Secretory Vesicle (ATP Driven)
   ATP [cytosol] + glycine [cytosol] + H2O [cytosol] -> ADP [cytosol] + glycine [extracellular] + H+ [cytosol] + Pi [cytosol]
   Genes: SLC32A1
   Evidence: PMID 12750892, 15383652 Closed in the default model.

760. MAR09616
   chloride [extracellular] + glycine [extracellular] + Na+ [extracellular] -> chloride [cytosol] + glycine [cytosol] + Na+ [cytosol]
   Genes: SLC6A5 or SLC6A9 Closed in the default model.

761. Hydrolysis of Glycylproline
   H2O + L-Prolinylglycine <-> glycine + proline  (cytosol)
   Genes: PEPD
   Evidence: PMID 15552267

762. Hydrolysis of Prolylglycine
   H2O + Glycylproline <-> glycine + proline  (cytosol)
   Genes: PEPD
   Evidence: PMID 14580160, 2317925, 18340504

763. MAR05087
   proline [cytosol] -> proline [extracellular]
   Genes: SLC7A2 or SLC7A8 or SLC7A5 or SLC36A1 or SLC7A1 or SLC43A1 or SLC7A7 or SLC7A3 or SLC43A2
   Evidence: PMID 12930836, 16288981, 911815, 10049700, 10574970, 11389679, 11557028, 11564694, 12824232, 14574404 Closed in the default model.

764. MAR05322
   Na+ [extracellular] + proline [extracellular] -> Na+ [cytosol] + proline [cytosol]
   Genes: SLC6A7 or SLC6A15 or SLC38A1 or SLC38A2 or SLC38A4 or SLC6A20
   Evidence: PMID 12845534, 10823827, 11452978, 15632147 Closed in the default model.

765. MAR05506
   proline [cytosol] + serine [extracellular] <-> proline [extracellular] + serine [cytosol]
   Genes: SLC7A5
   Evidence: PMID 14770309, 14770310

766. MAR05517
   methionine [cytosol] + proline [extracellular] <-> methionine [extracellular] + proline [cytosol]
   Genes: SLC7A5
   Evidence: PMID 14770309, 14770310

767. MAR05500
   methionine [cytosol] + serine [extracellular] <-> methionine [extracellular] + serine [cytosol]
   Genes: SLC7A5
   Evidence: PMID 14770309, 14770310

768. MAR05512
   methionine [cytosol] + tryptophan [extracellular] <-> methionine [extracellular] + tryptophan [cytosol]
   Genes: SLC7A5
   Evidence: PMID 14770309, 14770310

769. MAR05513
   methionine [cytosol] + phenylalanine [extracellular] <-> methionine [extracellular] + phenylalanine [cytosol]
   Genes: SLC7A5
   Evidence: PMID 14770309, 14770310

770. MAR05514
   methionine [cytosol] + tyrosine [extracellular] <-> methionine [extracellular] + tyrosine [cytosol]
   Genes: SLC7A5
   Evidence: PMID 14770309, 14770310

771. MAR05516
   leucine [cytosol] + methionine [extracellular] <-> leucine [extracellular] + methionine [cytosol]
   Genes: SLC7A5 and SLC3A2
   Evidence: PMID 14770309, 14770310

772. MAR05315
   leucine [extracellular] + Na+ [extracellular] -> leucine [cytosol] + Na+ [cytosol]
   Genes: SLC7A2 or SLC6A15 or SLC38A1 or SLC38A2 or SLC38A4 or SLC7A1 or SLC7A3 or SLC3A2 or SLC6A19 or SLC6A14
   Evidence: PMID 12930836, 17322374 Closed in the default model.

773. MAR05085
   leucine [cytosol] -> leucine [extracellular]
   Genes: (SLC7A8 and SLC3A2) or SLC7A2 or SLC7A5 or SLC36A1 or SLC7A1 or SLC43A1 or SLC7A7 or SLC7A3 or SLC43A2
   Evidence: PMID 12930836, 16288981, 911815, 10049700, 10574970, 11389679, 11557028, 11564694, 12824232, 14574404 Closed in the default model.

774. MAR05505
   leucine [cytosol] + serine [extracellular] <-> leucine [extracellular] + serine [cytosol]
   Genes: SLC7A5
   Evidence: PMID 14770309, 14770310

775. MAR05526
   leucine [cytosol] + tryptophan [extracellular] <-> leucine [extracellular] + tryptophan [cytosol]
   Genes: SLC7A5
   Evidence: PMID 14770309, 14770310

776. MAR05543
   leucine [cytosol] + tyrosine [extracellular] <-> leucine [extracellular] + tyrosine [cytosol]
   Genes: SLC7A5
   Evidence: PMID 14770309, 14770310

777. MAR05557
   leucine [cytosol] + proline [extracellular] <-> leucine [extracellular] + proline [cytosol]
   Genes: SLC7A5
   Evidence: PMID 14770309, 14770310

778. MAR05559
   leucine [cytosol] + valine [extracellular] <-> leucine [extracellular] + valine [cytosol]
   Genes: SLC7A5
   Evidence: PMID 14770309, 14770310

779. MAR05560
   leucine [cytosol] + threonine [extracellular] <-> leucine [extracellular] + threonine [cytosol]
   Genes: SLC7A5
   Evidence: PMID 14770309, 14770310

780. MAR05561
   homoserine [cytosol] + leucine [extracellular] <-> homoserine [extracellular] + leucine [cytosol]
   Genes: SLC7A5
   Evidence: PMID 14770309, 14770310

781. MAR05510
   homoserine [cytosol] + serine [extracellular] <-> homoserine [extracellular] + serine [cytosol]
   Genes: SLC7A5
   Evidence: PMID 14770309, 14770310

782. MAR05521
   homoserine [cytosol] + methionine [extracellular] <-> homoserine [extracellular] + methionine [cytosol]
   Genes: SLC7A5
   Evidence: PMID 14770309, 14770310

783. MAR05548
   homoserine [cytosol] + tyrosine [extracellular] <-> homoserine [extracellular] + tyrosine [cytosol]
   Genes: SLC7A5
   Evidence: PMID 14770309, 14770310

784. MAR05566
   homoserine [cytosol] + proline [extracellular] <-> homoserine [extracellular] + proline [cytosol]
   Genes: SLC7A5
   Evidence: PMID 14770309, 14770310

785. MAR05573
   homoserine [cytosol] + valine [extracellular] <-> homoserine [extracellular] + valine [cytosol]
   Genes: SLC7A5
   Evidence: PMID 14770309, 14770310

786. MAR05575
   homoserine [cytosol] + threonine [extracellular] <-> homoserine [extracellular] + threonine [cytosol]
   Genes: SLC7A5
   Evidence: PMID 14770309, 14770310

787. MAR05577
   homoserine [cytosol] + isoleucine [extracellular] <-> homoserine [extracellular] + isoleucine [cytosol]
   Genes: SLC7A5
   Evidence: PMID 14770309, 14770310

788. MAR05800
   homoserine [extracellular] + Na+ [extracellular] + serine [cytosol] -> homoserine [cytosol] + Na+ [cytosol] + serine [extracellular]
   Genes: SLC7A6
   Evidence: PMID 14770309, 14770310

789. MAR05441
   homoserine [cytosol] -> homoserine [extracellular]
   Genes: SLC43A1
   Evidence: PMID 12930836, 16288981, 911815, 10049700, 10574970, 11389679, 11557028, 11564694, 12824232, 14574404 Closed in the default model.

790. MAR05801
   homoserine [extracellular] + methionine [cytosol] + Na+ [extracellular] -> homoserine [cytosol] + methionine [extracellular] + Na+ [cytosol]
   Genes: SLC7A6
   Evidence: PMID 14770309, 14770310

791. MAR05531
   homoserine [cytosol] + tryptophan [extracellular] -> homoserine [extracellular] + tryptophan [cytosol]
   Genes: SLC7A5 or ABCA1
   Evidence: PMID 14770309, 14770310 Closed in the default model.

792. MAR05802
   homoserine [extracellular] + Na+ [extracellular] + tryptophan [cytosol] -> homoserine [cytosol] + Na+ [cytosol] + tryptophan [extracellular]
   Genes: SLC7A6
   Evidence: PMID 14770309, 14770310

793. MAR05540
   homoserine [cytosol] + phenylalanine [extracellular] -> homoserine [extracellular] + phenylalanine [cytosol]
   Genes: SLC7A5 or ABCA1
   Evidence: PMID 14770309, 14770310 Closed in the default model.

794. MAR05803
   homoserine [extracellular] + Na+ [extracellular] + phenylalanine [cytosol] -> homoserine [cytosol] + Na+ [cytosol] + phenylalanine [extracellular]
   Genes: SLC7A6
   Evidence: PMID 14770309, 14770310

795. MAR05645
   homoserine [cytosol] + Na+ [extracellular] + serine [extracellular] -> homoserine [extracellular] + Na+ [cytosol] + serine [cytosol]
   Genes: SLC7A6 or SLC7A5
   Evidence: PMID 14770309, 14770310

796. MAR05804
   homoserine [extracellular] + Na+ [extracellular] + tyrosine [cytosol] -> homoserine [cytosol] + Na+ [cytosol] + tyrosine [extracellular]
   Genes: SLC7A6
   Evidence: PMID 14770309, 14770310

797. MAR05660
   homoserine [cytosol] + methionine [extracellular] + Na+ [extracellular] -> homoserine [extracellular] + methionine [cytosol] + Na+ [cytosol]
   Genes: SLC7A6 or SLC7A5
   Evidence: PMID 14770309, 14770310

798. MAR05806
   homoserine [extracellular] + leucine [cytosol] + Na+ [extracellular] -> homoserine [cytosol] + leucine [extracellular] + Na+ [cytosol]
   Genes: SLC7A6
   Evidence: PMID 14770309, 14770310

799. MAR05675
   homoserine [cytosol] + Na+ [extracellular] + tryptophan [extracellular] -> homoserine [extracellular] + Na+ [cytosol] + tryptophan [cytosol]
   Genes: SLC7A6 or SLC7A5
   Evidence: PMID 14770309, 14770310

800. MAR05807
   homoserine [extracellular] + Na+ [extracellular] + proline [cytosol] -> homoserine [cytosol] + Na+ [cytosol] + proline [extracellular]
   Genes: SLC7A6
   Evidence: PMID 14770309, 14770310

801. MAR05690
   homoserine [cytosol] + Na+ [extracellular] + phenylalanine [extracellular] -> homoserine [extracellular] + Na+ [cytosol] + phenylalanine [cytosol]
   Genes: SLC7A6
   Evidence: PMID 14770309, 14770310

802. MAR05809
   homoserine [extracellular] + Na+ [extracellular] + valine [cytosol] -> homoserine [cytosol] + Na+ [cytosol] + valine [extracellular]
   Genes: SLC7A6
   Evidence: PMID 14770309, 14770310

803. MAR05705
   homoserine [cytosol] + Na+ [extracellular] + tyrosine [extracellular] -> homoserine [extracellular] + Na+ [cytosol] + tyrosine [cytosol]
   Genes: SLC7A6
   Evidence: PMID 14770309, 14770310

804. MAR05810
   homoserine [extracellular] + Na+ [extracellular] + threonine [cytosol] -> homoserine [cytosol] + Na+ [cytosol] + threonine [extracellular]
   Genes: SLC7A6
   Evidence: PMID 14770309, 14770310

805. MAR05735
   homoserine [cytosol] + leucine [extracellular] + Na+ [extracellular] -> homoserine [extracellular] + leucine [cytosol] + Na+ [cytosol]
   Genes: SLC7A6
   Evidence: PMID 14770309, 14770310

806. MAR05811
   homoserine [extracellular] + isoleucine [cytosol] + Na+ [extracellular] -> homoserine [cytosol] + isoleucine [extracellular] + Na+ [cytosol]
   Genes: SLC7A6
   Evidence: PMID 14770309, 14770310

807. MAR05750
   homoserine [cytosol] + Na+ [extracellular] + proline [extracellular] -> homoserine [extracellular] + Na+ [cytosol] + proline [cytosol]
   Genes: SLC7A6
   Evidence: PMID 14770309, 14770310

808. MAR05897
   homoserine [extracellular] + lysine [cytosol] + Na+ [extracellular] -> homoserine [cytosol] + lysine [extracellular] + Na+ [cytosol]
   Genes: SLC7A6
   Evidence: PMID 14770309, 14770310

809. MAR05780
   homoserine [cytosol] + Na+ [extracellular] + valine [extracellular] -> homoserine [extracellular] + Na+ [cytosol] + valine [cytosol]
   Genes: SLC7A6
   Evidence: PMID 14770309, 14770310

810. MAR05899
   homoserine [extracellular] + Na+ [extracellular] + ornithine [cytosol] -> homoserine [cytosol] + Na+ [cytosol] + ornithine [extracellular]
   Genes: SLC7A6
   Evidence: PMID 14770309, 14770310

811. MAR05795
   homoserine [cytosol] + Na+ [extracellular] + threonine [extracellular] -> homoserine [extracellular] + Na+ [cytosol] + threonine [cytosol]
   Genes: SLC7A6
   Evidence: PMID 14770309, 14770310

812. MAR05900
   histidine [cytosol] + homoserine [extracellular] + Na+ [extracellular] -> histidine [extracellular] + homoserine [cytosol] + Na+ [cytosol]
   Genes: SLC7A6
   Evidence: PMID 14770309, 14770310

813. MAR05958
   histidine [extracellular] + serine [cytosol] -> histidine [cytosol] + serine [extracellular]
   Genes: SLC7A9 and SLC7A6 and SLC3A1
   Evidence: PMID 14770309, 14770310

814. MAR05845
   histidine [cytosol] + Na+ [extracellular] + serine [extracellular] -> histidine [extracellular] + Na+ [cytosol] + serine [cytosol]
   Genes: SLC7A6
   Evidence: PMID 14770309, 14770310

815. MAR05959
   histidine [extracellular] + methionine [cytosol] -> histidine [cytosol] + methionine [extracellular]
   Genes: SLC7A9 and SLC7A6 and SLC3A1
   Evidence: PMID 14770309, 14770310

816. MAR05850
   histidine [cytosol] + methionine [extracellular] + Na+ [extracellular] -> histidine [extracellular] + methionine [cytosol] + Na+ [cytosol]
   Genes: SLC7A6
   Evidence: PMID 14770309, 14770310

817. MAR05960
   histidine [extracellular] + tryptophan [cytosol] -> histidine [cytosol] + tryptophan [extracellular]
   Genes: SLC7A9 and SLC7A6 and SLC3A1
   Evidence: PMID 14770309, 14770310

818. MAR05855
   histidine [cytosol] + Na+ [extracellular] + tryptophan [extracellular] -> histidine [extracellular] + Na+ [cytosol] + tryptophan [cytosol]
   Genes: SLC7A6
   Evidence: PMID 14770309, 14770310

819. MAR05961
   histidine [extracellular] + phenylalanine [cytosol] -> histidine [cytosol] + phenylalanine [extracellular]
   Genes: SLC7A9 and SLC7A6 and SLC3A1
   Evidence: PMID 14770309, 14770310

820. MAR05860
   histidine [cytosol] + Na+ [extracellular] + phenylalanine [extracellular] -> histidine [extracellular] + Na+ [cytosol] + phenylalanine [cytosol]
   Genes: SLC7A6
   Evidence: PMID 14770309, 14770310

821. MAR05962
   histidine [extracellular] + tyrosine [cytosol] -> histidine [cytosol] + tyrosine [extracellular]
   Genes: SLC7A9 and SLC7A6 and SLC3A1
   Evidence: PMID 14770309, 14770310

822. MAR05865
   histidine [cytosol] + Na+ [extracellular] + tyrosine [extracellular] -> histidine [extracellular] + Na+ [cytosol] + tyrosine [cytosol]
   Genes: SLC7A6
   Evidence: PMID 14770309, 14770310

823. MAR05964
   histidine [extracellular] + leucine [cytosol] -> histidine [cytosol] + leucine [extracellular]
   Genes: SLC7A9 and SLC7A6 and SLC3A1
   Evidence: PMID 14770309, 14770310

824. MAR05875
   histidine [cytosol] + leucine [extracellular] + Na+ [extracellular] -> histidine [extracellular] + leucine [cytosol] + Na+ [cytosol]
   Genes: SLC7A6
   Evidence: PMID 14770309, 14770310

825. MAR05965
   histidine [extracellular] + proline [cytosol] -> histidine [cytosol] + proline [extracellular]
   Genes: SLC7A9 and SLC7A6 and SLC3A1
   Evidence: PMID 14770309, 14770310

826. MAR05880
   histidine [cytosol] + Na+ [extracellular] + proline [extracellular] -> histidine [extracellular] + Na+ [cytosol] + proline [cytosol]
   Genes: SLC7A6
   Evidence: PMID 14770309, 14770310

827. MAR05967
   histidine [extracellular] + valine [cytosol] -> histidine [cytosol] + valine [extracellular]
   Genes: SLC7A9 and SLC7A6 and SLC3A1
   Evidence: PMID 14770309, 14770310

828. MAR05890
   histidine [cytosol] + Na+ [extracellular] + valine [extracellular] -> histidine [extracellular] + Na+ [cytosol] + valine [cytosol]
   Genes: SLC7A6
   Evidence: PMID 14770309, 14770310

829. MAR05968
   histidine [extracellular] + threonine [cytosol] -> histidine [cytosol] + threonine [extracellular]
   Genes: SLC7A9 and SLC7A6 and SLC3A1
   Evidence: PMID 14770309, 14770310

830. MAR05895
   histidine [cytosol] + Na+ [extracellular] + threonine [extracellular] -> histidine [extracellular] + Na+ [cytosol] + threonine [cytosol]
   Genes: SLC7A6
   Evidence: PMID 14770309, 14770310

831. MAR05969
   histidine [extracellular] + homoserine [cytosol] -> histidine [cytosol] + homoserine [extracellular]
   Genes: SLC7A9 and SLC7A6 and SLC3A1
   Evidence: PMID 14770309, 14770310

832. MAR05905
   histidine [cytosol] + isoleucine [extracellular] + Na+ [extracellular] -> histidine [extracellular] + isoleucine [cytosol] + Na+ [cytosol]
   Genes: SLC7A6
   Evidence: PMID 14770309, 14770310

833. MAR05970
   histidine [extracellular] + isoleucine [cytosol] -> histidine [cytosol] + isoleucine [extracellular]
   Genes: SLC7A9 and SLC7A6 and SLC3A1
   Evidence: PMID 14770309, 14770310

834. MAR06303
   H+ [cytosol] + histidine [cytosol] + lysine [mitochondria] -> H+ [mitochondria] + histidine [mitochondria] + lysine [cytosol]
   Genes: SLC25A2
   Evidence: PMID 14598172 Closed in the default model.

835. MAR06304
   histidine [mitochondria] + lysine [cytosol] + H+ [inner mitochondria] -> H+ [mitochondria] + histidine [cytosol] + lysine [mitochondria]
   Genes: SLC25A2
   Evidence: PMID 14598172 Closed in the default model.

836. MAR06313
   H+ [cytosol] + histidine [cytosol] + ornithine [mitochondria] -> H+ [mitochondria] + histidine [mitochondria] + ornithine [cytosol]
   Genes: SLC25A15 or SLC25A2
   Evidence: PMID 14598172 Closed in the default model.

837. MAR06314
   histidine [mitochondria] + ornithine [cytosol] + H+ [inner mitochondria] -> H+ [mitochondria] + histidine [cytosol] + ornithine [mitochondria]
   Genes: SLC25A15 or SLC25A2
   Evidence: PMID 14598172 Closed in the default model.

838. MAR06316
   citrulline [mitochondria] + histidine [cytosol] + H+ [inner mitochondria] -> citrulline [cytosol] + H+ [mitochondria] + histidine [mitochondria]
   Genes: SLC25A2
   Evidence: PMID 14598172 Closed in the default model.

839. MAR06305
   citrulline [cytosol] + H+ [cytosol] + lysine [mitochondria] -> citrulline [mitochondria] + H+ [mitochondria] + lysine [cytosol]
   Genes: SLC25A2
   Evidence: PMID 14598172 Closed in the default model.

840. MAR06306
   citrulline [mitochondria] + lysine [cytosol] + H+ [inner mitochondria] -> citrulline [cytosol] + H+ [mitochondria] + lysine [mitochondria]
   Genes: SLC25A2
   Evidence: PMID 14598172 Closed in the default model.

841. MAR06315
   citrulline [cytosol] + histidine [mitochondria] + H+ [inner mitochondria] -> citrulline [mitochondria] + H+ [mitochondria] + histidine [cytosol]
   Genes: SLC25A2
   Evidence: PMID 14598172 Closed in the default model.

842. MAR06317
   citrulline [mitochondria] + ornithine [cytosol] + H+ [inner mitochondria] -> citrulline [cytosol] + H+ [mitochondria] + ornithine [mitochondria]
   Genes: SLC25A15 or SLC25A2
   Evidence: PMID 14598172

843. MAR06318
   citrulline [cytosol] + H+ [cytosol] + ornithine [mitochondria] -> citrulline [mitochondria] + H+ [mitochondria] + ornithine [cytosol]
   Genes: SLC25A15 or SLC25A2
   Evidence: PMID 14598172 Closed in the default model.

844. MAR06327
   citrulline [mitochondria] + H+ [inner mitochondria] -> citrulline [cytosol] + H+ [mitochondria]
   Genes: SLC25A15 or SLC25A2
   Evidence: PMID 14598172, 8132483 Closed in the default model.

845. Citrulline Mitochondrial Transport via Proton Antiport, EC 3.2.1.14
   citrulline [mitochondria] <-> citrulline [cytosol]
   Genes: SLC25A15 or SLC25A2
   Evidence: PMID 14598172

846. Amino Acid-Polyamine-Organocation (Apc) Tcdb:2.A.3.8.15
   citrulline [cytosol] + ornithine [extracellular] -> citrulline [extracellular] + ornithine [cytosol]
   Genes: SLC7A9
   Evidence: PMID 14770309, 14770310 Closed in the default model.

847. MAR05579
   lysine [cytosol] + ornithine [extracellular] <-> lysine [extracellular] + ornithine [cytosol]
   Genes: SLC7A6 or SLC7A5
   Evidence: PMID 14770309, 14770310

848. MAR05071
   lysine [extracellular] -> lysine [cytosol]
   Genes: SLC7A2 or SLC38A4 or SLC7A1 or SLC7A3
   Evidence: PMID 17466261, 7718542, 10049700, 10072483, 10391915, 10574970, 11004451, 11311135, 11389679, 11557028, 11564694, 11742812, 11827462, 12117417, 12824232, 14574404, 14770310, 7690540, 9751058, 9759917, 12883891, 16288981, 1904693, 4424190, 6432599, 9868191, 15465786, 16082501 Closed in the default model.

849. MAR05842
   lysine [cytosol] + Na+ [extracellular] + serine [extracellular] -> lysine [extracellular] + Na+ [cytosol] + serine [cytosol]
   Genes: SLC7A6 or SLC3A1 or SLC7A7
   Evidence: PMID 14770309, 14770310 Closed in the default model.

850. MAR05910
   lysine [extracellular] + serine [cytosol] -> lysine [cytosol] + serine [extracellular]
   Genes: SLC7A9 and SLC7A6 and SLC3A1
   Evidence: PMID 14770309, 14770310

851. MAR05847
   lysine [cytosol] + methionine [extracellular] + Na+ [extracellular] -> lysine [extracellular] + methionine [cytosol] + Na+ [cytosol]
   Genes: SLC7A6
   Evidence: PMID 14770309, 14770310

852. MAR05911
   lysine [extracellular] + methionine [cytosol] -> lysine [cytosol] + methionine [extracellular]
   Genes: SLC7A9 and SLC7A6 and SLC3A1
   Evidence: PMID 14770309, 14770310

853. MAR05852
   lysine [cytosol] + Na+ [extracellular] + tryptophan [extracellular] -> lysine [extracellular] + Na+ [cytosol] + tryptophan [cytosol]
   Genes: SLC7A6
   Evidence: PMID 14770309, 14770310

854. MAR05912
   lysine [extracellular] + tryptophan [cytosol] -> lysine [cytosol] + tryptophan [extracellular]
   Genes: SLC7A9 and SLC7A6 and SLC3A1
   Evidence: PMID 14770309, 14770310

855. MAR05857
   lysine [cytosol] + Na+ [extracellular] + phenylalanine [extracellular] -> lysine [extracellular] + Na+ [cytosol] + phenylalanine [cytosol]
   Genes: SLC7A6
   Evidence: PMID 14770309, 14770310

856. MAR05913
   lysine [extracellular] + phenylalanine [cytosol] -> lysine [cytosol] + phenylalanine [extracellular]
   Genes: SLC7A9 and SLC7A6 and SLC3A1
   Evidence: PMID 14770309, 14770310

857. MAR05862
   lysine [cytosol] + Na+ [extracellular] + tyrosine [extracellular] -> lysine [extracellular] + Na+ [cytosol] + tyrosine [cytosol]
   Genes: SLC7A6
   Evidence: PMID 14770309, 14770310

858. MAR05914
   lysine [extracellular] + tyrosine [cytosol] -> lysine [cytosol] + tyrosine [extracellular]
   Genes: SLC7A9 and SLC7A6 and SLC3A1
   Evidence: PMID 14770309, 14770310

859. MAR05872
   leucine [extracellular] + lysine [cytosol] + Na+ [extracellular] -> leucine [cytosol] + lysine [extracellular] + Na+ [cytosol]
   Genes: SLC7A6
   Evidence: PMID 14770309, 14770310

860. MAR05535
   leucine [cytosol] + phenylalanine [extracellular] -> leucine [extracellular] + phenylalanine [cytosol]
   Genes: SLC7A5 or ABCA1
   Evidence: PMID 14770309, 14770310 Closed in the default model.

861. MAR05562
   isoleucine [cytosol] + leucine [extracellular] <-> isoleucine [extracellular] + leucine [cytosol]
   Genes: SLC7A5
   Evidence: PMID 14770309, 14770310

862. MAR05511
   isoleucine [cytosol] + serine [extracellular] <-> isoleucine [extracellular] + serine [cytosol]
   Genes: SLC7A5
   Evidence: PMID 14770309, 14770310

863. MAR05522
   isoleucine [cytosol] + methionine [extracellular] <-> isoleucine [extracellular] + methionine [cytosol]
   Genes: SLC7A5
   Evidence: PMID 14770309, 14770310

864. MAR05549
   isoleucine [cytosol] + tyrosine [extracellular] <-> isoleucine [extracellular] + tyrosine [cytosol]
   Genes: SLC7A5
   Evidence: PMID 14770309, 14770310

Subsystem: Transport reactions